Cardiolipin Biosynthesis CL(16:0/22:5(4Z,7Z,10Z,13Z,16Z)/22:6(4Z,7Z,10Z,13Z,16Z,19Z)/22:5(7Z,10Z,13Z,16Z,19Z)) (SMP0092867, PW093888)

Organism: Rattus norvegicus
Category: Metabolic

Description
Cardiolipin (CL) is an important component of the inner mitochondrial membrane where it constitutes about 20% of the total lipid composition. It is essential for the optimal function of numerous enzymes that are involved in mitochondrial energy metabolism (Wikipedia). Cardiolipin biosynthesis occurs mainly in the mitochondria, but there also exists an alternative synthesis route for CDP-diacylglycerol that takes place in the endoplasmic reticulum. This second route may supplement this pathway. All membrane-localized enzymes are coloured dark green in the image. First, dihydroxyacetone phosphate (or glycerone phosphate) from glycolysis is used by the cytosolic enzyme glycerol-3-phosphate dehydrogenase [NAD(+)] to synthesize sn-glycerol 3-phosphate. Second, the mitochondrial outer membrane enzyme glycerol-3-phosphate acyltransferase esterifies an acyl-group to the sn-1 position of sn-glycerol 3-phosphate to form 1-acyl-sn-glycerol 3-phosphate (lysophosphatidic acid or LPA). Third, the enzyme 1-acyl-sn-glycerol-3-phosphate acyltransferase converts LPA into phosphatidic acid (PA or 1,2-diacyl-sn-glycerol 3-phosphate) by esterifying an acyl-group to the sn-2 position of the glycerol backbone. PA is then transferred to the inner mitochondrial membrane to continue cardiolipin synthesis. Fourth, magnesium-dependent phosphatidate cytidylyltransferase catalyzes the conversion of PA into CDP-diacylglycerol. Fifth, CDP-diacylglycerol--glycerol-3-phosphate 3-phosphatidyltransferase synthesizes phosphatidylglycerophosphate (PGP). Sixth, phosphatidylglycerophosphatase and protein-tyrosine phosphatase dephosphorylates PGP to form phosphatidylglycerol (PG). Last, cardiolipin synthase catalyzes the synthesis of cardiolipin by transferring a phosphatidyl group from a second CDP-diacylglycerol to PG. It requires a divalent metal cation cofactor.

Reactions and transport
1. NADH + Dihydroxyacetone phosphate + Hydrogen Ion => NAD + Glycerol 3-phosphate; catalyst: Glycerol-3-phosphate dehydrogenase [NAD(+)], cytoplasmic (Gpd1l)
2. Palmityl-CoA + Glycerol 3-phosphate => Coenzyme A + LPA(16:0/0:0); catalyst: Glycerol-3-phosphate acyltransferase 2, mitochondrial (Gpat2)
3. Osbondoyl-CoA + LPA(16:0/0:0) => Coenzyme A + PA(16:0/22:5(4Z,7Z,10Z,13Z,16Z)); catalyst: 1-acylglycerol-3-phosphate O-acyltransferase 1
4. Transport: PA(16:0/22:5(4Z,7Z,10Z,13Z,16Z)) [Mitochondrial Outer Membrane] => PA(16:0/22:5(4Z,7Z,10Z,13Z,16Z)) [Mitochondrial Inner Membrane]
5. PA(16:0/22:5(4Z,7Z,10Z,13Z,16Z)) + Cytidine triphosphate => CDP-DG(16:0/22:5(4Z,7Z,10Z,13Z,16Z)) + Pyrophosphate; catalyst: Phosphatidate cytidylyltransferase (Cds2); EC 2.7.7.41
6. CDP-DG(16:0/22:5(4Z,7Z,10Z,13Z,16Z)) + Glycerol 3-phosphate => Cytidine monophosphate + PGP(16:0/22:5(4Z,7Z,10Z,13Z,16Z)); catalyst: CDP-diacylglycerol--glycerol-3-phosphate 3-phosphatidyltransferase (Pgs1); EC 2.7.8.5
7. Water + PGP(16:0/22:5(4Z,7Z,10Z,13Z,16Z)) => PG(16:0/22:5(4Z,7Z,10Z,13Z,16Z)) + Phosphate; catalyst: Phosphatidylglycerophosphatase and protein-tyrosine phosphatase 1 (Ptpmt1)
8. PG(16:0/22:5(4Z,7Z,10Z,13Z,16Z)) + CDP-DG(22:6(4Z,7Z,10Z,13Z,16Z,19Z)/22:5(7Z,10Z,13Z,16Z,19Z)) => Cytidine monophosphate + CL(16:0/22:5(4Z,7Z,10Z,13Z,16Z)/22:6(4Z,7Z,10Z,13Z,16Z,19Z)/22:5(7Z,10Z,13Z,16Z,19Z)); catalyst: Cardiolipin synthase (CMP-forming) (Crls1)

Linked pathways
Glycolysis via Dihydroxyacetone phosphate

Proteins
Phosphatidate cytidylyltransferase (Cds2, G3V8W2); Phosphatidylglycerophosphatase and protein-tyrosine phosphatase 1 (Ptpmt1, G3V7B6); CDP-diacylglycerol--glycerol-3-phosphate 3-phosphatidyltransferase (Pgs1, D4A5W8); Cardiolipin synthase (CMP-forming) (Crls1, Q5U2V5); Glycerol-3-phosphate dehydrogenase [NAD(+)] (Gpd1l, D3ZAP9); Glycerol-3-phosphate acyltransferase 2, mitochondrial (Gpat2, D3ZI76); 1-acylglycerol-3-phosphate O-acyltransferase 1

Metabolites
CDP-DG(16:0/22:5(4Z,7Z,10Z,13Z,16Z)); CDP-DG(22:6(4Z,7Z,10Z,13Z,16Z,19Z)/22:5(7Z,10Z,13Z,16Z,19Z)); CL(16:0/22:5(4Z,7Z,10Z,13Z,16Z)/22:6(4Z,7Z,10Z,13Z,16Z,19Z)/22:5(7Z,10Z,13Z,16Z,19Z)); Coenzyme A; Cytidine monophosphate; Cytidine triphosphate; Dihydroxyacetone phosphate; Glycerol 3-phosphate; Hydrogen Ion; LPA(16:0/0:0); NAD; NADH; Osbondoyl-CoA; PA(16:0/22:5(4Z,7Z,10Z,13Z,16Z)); PG(16:0/22:5(4Z,7Z,10Z,13Z,16Z)); PGP(16:0/22:5(4Z,7Z,10Z,13Z,16Z)); Palmityl-CoA; Phosphate; Pyrophosphate; Water